RECON1 (zakandrewking/Theseus): Vitamin A Metabolism
Organism: Homo sapiens
35 reactions and 15 genes.

- beta-Carotene + O2 => 2 Retinal in the cytosol. beta-Carotene dioxygenase (EC 1.13.11.63, 1.14.99.36), encoded by BCO1.
- H2O + NAD+ + Retinal <=> 2 H+ + NADH + Retinoate in the cytosol. retinal dehydrogenase (EC 1.2.1.36), no gene assigned.
- O2 + 2 Retinoate => 2 4-oxo-retonoic acid in the cytosol. 4-oxo-retinoic acid formation (oxidation), no gene assigned.
- 4-oxo-retonoic acid <=> 13-cis-oxo-retinoic acid in the cytosol. 13-cis-4-oxo-retinoic acid isomerase, no gene assigned.
- H+ + NADPH + O2 + Retinoate => H2O + 4 hydroxy retinoic acid + NADP+ in the cytosol. retinoic acid hydroxylation (P450) (EC 1.14.14.1), no gene assigned.
- Retinoate <=> 13-cis-retinoate in the cytosol. 13-cis-retinoic acid isomerase, encoded by GSTM1 or GSTM1.
- 2 13-cis-retinoate + O2 => 2 13-cis-oxo-retinoic acid in the cytosol. 13-cis-4-oxo-retinoic acid formation (oxidation), no gene assigned.
- H2O + NAD+ + cis-13-retinal <=> 13-cis-retinoate + 2 H+ + NADH in the cytosol. retinal dehydrogenase, no gene assigned.
- ATP + CoA + Retinoate => AMP + Diphosphate + retinoyl CoA in the cytosol. Retinoyl CoA formation, no gene assigned.
- H2O + NADP+ + Retinal => 2 H+ + NADPH + Retinoate in the cytosol. retinal dehydrogenase (NADPH), no gene assigned.
- Retinal <=> cis-11-retinal in the cytosol. retinal isomerase (11-cis) (EC 5.2.1.3), no gene assigned.
- NAD+ + cis-11-retinol <=> H+ + NADH + cis-11-retinal in the cytosol. retinol dehydrogenase (11-cis,NADH) (EC 1.1.1.315), encoded by RDH5.
- Retinal <=> cis-9-retinal in the cytosol. retinal isomerase (9-cis), no gene assigned.
- NAD+ + 9-cis-retinol <=> H+ + NADH + cis-9-retinal in the cytosol. retinol dehydrogenase (9-cis,NADH) (EC 1.1.1.315), encoded by RDH5.
- NAD+ + Retinol <=> H+ + NADH + Retinal in the cytosol. retinol dehydrogenase (all-trans) (EC 1.1.1.1, 1.1.1.105), encoded by RDH16 or RDH5.
- fatty acid 9-cis-retinol + H2O => R total 2 position + H+ + 9-cis-retinol in the extracellular space. retinyl ester hydrolase (9-cis), extracellular, no gene assigned.
- fatty acid 11-cis-retinol + H2O => R total 2 position + H+ + cis-11-retinol in the extracellular space. retinyl ester hydrolase (11-cis), extracellular, no gene assigned.
- H2O + fatty acid retinol => R total 2 position + H+ + Retinol in the extracellular space. retinyl ester hydrolase, extracellular, no gene assigned.
- Retinoate + UDP-D-glucuronate => retinoyl glucuronide + UDP in the endoplasmic reticulum. UDP-glucuronosyltransferase 1-10 precursor, microsomal (EC 2.4.1.17), encoded by UGT1A10 or UGT1A8.
- 13-cis-retinoate + UDP-D-glucuronate => 13-cis-retinoyl glucuronide + UDP in the endoplasmic reticulum. UDP-glucuronosyltransferase 1-10 precursor, microsomal (13-cis), encoded by UGT1A8 or UGT1A10.
- Phosphatidylcholine (homo sapiens) + Retinol => lysophosphatidylcholine (homo sapiens) + fatty acid retinol in the cytosol. Lecithin retinol acyltransferase, encoded by LRAT.
- H2O + fatty acid retinol => R total 2 position + H+ + Retinol in the cytosol. retinyl ester hydrolase, encoded by PNPLA4.
- NADP+ + Retinol => H+ + NADPH + Retinal in the cytosol. retinol dehydrogenase (all-trans,NADPH) (EC 1.1.1.-, 1.1.1.300), encoded by RDH12 or RDH14 or RDH11 or RDH13 or RDH8 or RDH10 or SDR16C5.
- R total 2 coenzyme A + Retinol => CoA + fatty acid retinol in the cytosol. retinol acyltransferase, no gene assigned.
- Retinol <=> cis-11-retinol in the cytosol. retinol isomerase (11-cis) (EC 5.2.1.7), no gene assigned.
- Phosphatidylcholine (homo sapiens) + cis-11-retinol => fatty acid 11-cis-retinol + lysophosphatidylcholine (homo sapiens) in the cytosol. Lecithin retinol acyltransferase (11-cis), no gene assigned.
- fatty acid 11-cis-retinol + H2O => R total 2 position + H+ + cis-11-retinol in the cytosol. retinyl ester hydrolase (11-cis), no gene assigned.
- NADP+ + cis-11-retinol => H+ + NADPH + cis-11-retinal in the cytosol. retinol dehydrogenase (11-cis,NADPH) (EC 1.1.1.-), encoded by RDH12 or RDH14 or RDH11 or RDH13 or SDR16C5.
- Retinol <=> 9-cis-retinol in the cytosol. retinol isomerase (9-cis), no gene assigned.
- Phosphatidylcholine (homo sapiens) + 9-cis-retinol => fatty acid 9-cis-retinol + lysophosphatidylcholine (homo sapiens) in the cytosol. Lecithin retinol acyltransferase (9-cis), no gene assigned.
- fatty acid 9-cis-retinol + H2O => R total 2 position + H+ + 9-cis-retinol in the cytosol. retinyl ester hydrolase (9-cis), no gene assigned.
- NADP+ + 9-cis-retinol => H+ + NADPH + cis-9-retinal in the cytosol. retinol dehydrogenase (9-cis,NADPH) (EC 1.1.1.-), encoded by RDH12 or RDH14 or RDH11 or RDH13 or RDH8 or SDR16C5.
- Retinol <=> cis-13-retinol in the cytosol. retinol isomerase (13-cis), no gene assigned.
- NAD+ + cis-13-retinol <=> H+ + NADH + cis-13-retinal in the cytosol. retinol dehydrogenase (13-cis,NADH), encoded by RDH5.
- H2O + NADP+ + cis-13-retinal => 13-cis-retinoate + 2 H+ + NADPH in the cytosol. retinal dehydrogenase (NADPH), no gene assigned.